AGORA2 Paenibacillus sp HGF7: Pyrimidine catabolism
Organism: Paenibacillus sp HGF7
12 reactions and 8 genes.
Reactions are grouped by the subsystem they have in other AGORA2 strains.

- dCMP + Water + proton <-> dUMP + Ammonium in the cytoplasm. DCMP Deaminase (EC 3.5.4.12), encoded by HMPREF9413_RS19800.
- dUMP + Water -> Deoxyuridine + hydrogenphosphate in the cytoplasm. 5-Nucleotidase (dUMP) (EC 3.1.3.5, 3.1.3.89), encoded by HMPREF9413_RS00645 or HMPREF9413_RS03145.
- dUTP + Water -> dUMP + proton + Diphosphate in the cytoplasm. DUTP Diphosphatase (EC 3.6.1.-, 3.6.1.23, 3.6.1.9), encoded by HMPREF9413_RS17635.
- dCMP + Water -> Deoxycytidine + hydrogenphosphate in the cytoplasm. 5-Nucleotidase (dCMP) (EC 3.1.3.5, 3.1.3.89), encoded by HMPREF9413_RS00645 or HMPREF9413_RS03145.
- Deoxycytidine + Water + proton -> Deoxyuridine + Ammonium in the cytoplasm. Deoxycytidine Deaminase (EC 3.5.4.5), encoded by HMPREF9413_RS01770 or HMPREF9413_RS16885.
- CMP + Water -> Cytidine + hydrogenphosphate in the cytoplasm. 5-Nucleotidase (CMP) (EC 3.1.3.5, 3.1.3.91), encoded by HMPREF9413_RS03145 or HMPREF9413_RS00645.
- Cytidine + Water + proton -> Ammonium + Uridine in the cytoplasm. Cytidine Deaminase (EC 3.5.4.5), encoded by HMPREF9413_RS16885 or HMPREF9413_RS01770.
- hydrogenphosphate + Uridine <-> alpha-D-Ribose 1-phosphate + uracil in the cytoplasm. Pyrimidine-Nucleoside Phosphorylase (Uracil) (EC 2.4.2.2, 2.4.2.3), encoded by HMPREF9413_RS08295.
- cytosine + alpha-D-Ribose 1-phosphate <-> Cytidine + hydrogenphosphate in the cytoplasm. pyrimidine nucleoside phosphorylase cytosine (EC 2.4.2.2), encoded by HMPREF9413_RS08295.
- dTMP + Water -> hydrogenphosphate + Thymidine in the cytoplasm. 5-Nucleotidase (dTMP) (EC 3.1.3.35, 3.1.3.5, 3.1.3.89), encoded by HMPREF9413_RS00645 or HMPREF9413_RS03145.
- Water + P1,P4-Bis(5-uridyl) tetraphosphate; UppppU <-> 2 proton + UMP + UTP in the cytoplasm. P1,P4-Bis(5-nucleosyl)-tetraphosphate nucleotidohydrolase (EC 3.6.1.17), encoded by HMPREF9413_RS18015.
- Water + UMP -> hydrogenphosphate + Uridine in the cytoplasm. 5-Nucleotidase (UMP) (EC 3.1.3.5), encoded by HMPREF9413_RS03145 or HMPREF9413_RS00645.